A KEGG organism pathway
Organism: Cellulophaga lytica DSM 7489 (Prokaryotes > Bacteria > Bacteroidota > Cellulophaga)
The steps and any description are KEGG's general ones. This genome's genes are matched to them by orthology.

[Reaction sequence 1]
Step 1: Pimeloyl-[acyl-carrier protein] => 8-Amino-7-oxononanoate. Pimeloyl-[acyl-carrier protein] + L-Alanine <=> 8-Amino-7-oxononanoate + Acyl-carrier protein + CO2 (R10124, EC 2.3.1.47). Catalysed by 8-amino-7-oxononanoate synthase: Celly_1039, Celly_2499.
Step 2: New starting compound: Pimeloyl-CoA => 8-Amino-7-oxononanoate. Pimeloyl-CoA + L-Alanine <=> 8-Amino-7-oxononanoate + CoA + CO2 (R03210, EC 2.3.1.47). Catalysed by 8-amino-7-oxononanoate synthase: Celly_1039, Celly_2499.
Step 3: 8-Amino-7-oxononanoate => 7,8-Diaminononanoate. S-Adenosyl-L-methionine + 8-Amino-7-oxononanoate <=> S-Adenosyl-4-methylthio-2-oxobutanoate + 7,8-Diaminononanoate (R03231, EC 2.6.1.62). Catalysed by adenosylmethionine---8-amino-7-oxononanoate aminotransferase: Celly_1036.
Step 4: 7,8-Diaminononanoate => Dethiobiotin. ATP + 7,8-Diaminononanoate + CO2 <=> ADP + Orthophosphate + Dethiobiotin (R03182, EC 6.3.3.3). Catalysed by dethiobiotin synthetase: Celly_1037.
Step 5: Dethiobiotin => Biotin. Dethiobiotin + Sulfur donor + 2 S-Adenosyl-L-methionine + 2 e- + 2 H+ <=> Biotin + 2 L-Methionine + 2 5'-Deoxyadenosine (R01078, EC 2.8.1.6). Catalysed by biotin synthase: Celly_1032.

[Reaction sequence 2 (genes listed for only part of it)]
Step 1: Malonyl-[acyl-carrier protein] => Malonyl-[acp] methyl ester. Reaction R09543. No gene is listed for this step.
Step 2: Malonyl-[acp] methyl ester => 3-Ketoglutaryl-[acp] methyl ester. Malonyl-[acp] methyl ester + Malonyl-[acyl-carrier protein] <=> 3-Ketoglutaryl-[acp] methyl ester + CO2 + Acyl-carrier protein (R10115, EC 2.3.1.179). Catalysed by 3-oxoacyl-[acyl-carrier-protein] synthase II: Celly_1253.
Step 3: 3-Ketoglutaryl-[acp] methyl ester => 3-Hydroxyglutaryl-[acp] methyl ester. 3-Ketoglutaryl-[acp] methyl ester + NADPH + H+ <=> 3-Hydroxyglutaryl-[acp] methyl ester + NADP+ (R10116, EC 1.1.1.100). Catalysed by 3-oxoacyl-[acyl-carrier protein] reductase: Celly_2962.
Step 4: 3-Hydroxyglutaryl-[acp] methyl ester => Enoylglutaryl-[acp] methyl ester. Reaction R10117. No gene is listed for this step.
Step 5: Enoylglutaryl-[acp] methyl ester => Glutaryl-[acp] methyl ester. Enoylglutaryl-[acp] methyl ester + NADPH + H+ <=> Glutaryl-[acp] methyl ester + NADP+ (R10118, EC 1.3.1.10). Catalysed by enoyl-[acyl-carrier protein] reductase I: Celly_3288.
Step 6: Glutaryl-[acp] methyl ester => 3-Ketopimeloyl-[acp] methyl ester. Glutaryl-[acp] methyl ester + Malonyl-[acyl-carrier protein] <=> 3-Ketopimeloyl-[acp] methyl ester + CO2 + Acyl-carrier protein (R10119, EC 2.3.1.179). Catalysed by 3-oxoacyl-[acyl-carrier-protein] synthase II: Celly_1253.
Step 7: 3-Ketopimeloyl-[acp] methyl ester => 3-Hydroxypimeloyl-[acp] methyl ester. 3-Ketopimeloyl-[acp] methyl ester + NADPH + H+ <=> 3-Hydroxypimeloyl-[acp] methyl ester + NADP+ (R10120, EC 1.1.1.100). Catalysed by 3-oxoacyl-[acyl-carrier protein] reductase: Celly_2962.
Step 8: 3-Hydroxypimeloyl-[acp] methyl ester => Enoylpimeloyl-[acp] methyl ester. Reaction R10121. No gene is listed for this step.
Step 9: Enoylpimeloyl-[acp] methyl ester => Pimeloyl-[acyl-carrier protein] methyl ester. Enoylpimeloyl-[acp] methyl ester + NADPH + H+ <=> Pimeloyl-[acyl-carrier protein] methyl ester + NADP+ (R10122, EC 1.3.1.10). Catalysed by enoyl-[acyl-carrier protein] reductase I: Celly_3288.
Step 10: Pimeloyl-[acyl-carrier protein] methyl ester => Pimeloyl-[acyl-carrier protein]. Reaction R09725. No gene is listed for this step.

[Further reactions]
- 8-Amino-7-(carboxyamino)nonanoate => Dethiobiotin. 8-Amino-7-(carboxyamino)nonanoate + ATP <=> Dethiobiotin + ADP + Orthophosphate (R12934, EC 6.3.3.3). Catalysed by dethiobiotin synthetase: Celly_1037.
- Biotin => Biotinyl-5'-AMP. ATP + Biotin <=> Diphosphate + Biotinyl-5'-AMP (R01074, EC 6.3.4.15). Catalysed by BirA family transcriptional regulator, biotin operon repressor / biotin---[acetyl-CoA-carboxylase] ligase: Celly_0571.
- Biotinyl-5'-AMP => Holo-[carboxylase]. Biotinyl-5'-AMP + Apo-[carboxylase] <=> AMP + Holo-[carboxylase] (R05145, EC 6.3.4.15). Catalysed by BirA family transcriptional regulator, biotin operon repressor / biotin---[acetyl-CoA-carboxylase] ligase: Celly_0571.

This pathway is Biotin metabolism - Cellulophaga lytica DSM 7489.
KEGG pathway cly00780
Class: Metabolism > Metabolism of cofactors and vitamins

[Modules complete in this genome]
- Biotin biosynthesis, pimeloyl-ACP/CoA => biotin (M00123)
